Carbon metabolism - Halorubrum sp. BOL3-1
KEGG pathway halb01200
Organism: Halorubrum sp. BOL3-1 (Prokaryotes > Archaea > Methanobacteriota > Halorubrum)
Projected from a reference pathway through KEGG orthologs, so not all of it need apply to this organism.
Class: Pathway map

[Glycolysis, core module involving three-carbon compounds (module M00002, complete in this genome)]
Step 1: Glycerone phosphate <=> D-Glyceraldehyde 3-phosphate. D-Glyceraldehyde 3-phosphate <=> Glycerone phosphate (R01015, EC 5.3.1.1). Catalysed by triosephosphate isomerase (TIM): tpiA (EKH57_08025).
Step 2: D-Glyceraldehyde 3-phosphate <=> 3-Phospho-D-glyceroyl phosphate. D-Glyceraldehyde 3-phosphate + Orthophosphate + NAD+ <=> 3-Phospho-D-glyceroyl phosphate + NADH + H+ (R01061, EC 1.2.1.12, 1.2.1.59). Catalysed by glyceraldehyde 3-phosphate dehydrogenase (phosphorylating): gap (EKH57_13100); glyceraldehyde-3-phosphate dehydrogenase (NAD(P)+) (phosphorylating): EKH57_01770. Alternatively: D-Glyceraldehyde 3-phosphate + Orthophosphate + NADP+ <=> 3-Phospho-D-glyceroyl phosphate + NADPH + H+ (R01063, EC 1.2.1.59). Catalysed by glyceraldehyde-3-phosphate dehydrogenase (NAD(P)+) (phosphorylating): EKH57_01770.
Step 3: 3-Phospho-D-glyceroyl phosphate <=> 3-Phospho-D-glycerate. ATP + 3-Phospho-D-glycerate <=> ADP + 3-Phospho-D-glyceroyl phosphate (R01512, EC 2.7.2.3). Catalysed by phosphoglycerate kinase: EKH57_13095.
Step 4: 3-Phospho-D-glycerate <=> 2-Phospho-D-glycerate. 2-Phospho-D-glycerate <=> 3-Phospho-D-glycerate (R01518, EC 5.4.2.12). Catalysed by 2,3-bisphosphoglycerate-independent phosphoglycerate mutase: EKH57_01715.
Step 5: 2-Phospho-D-glycerate <=> Phosphoenolpyruvate. 2-Phospho-D-glycerate <=> Phosphoenolpyruvate + H2O (R00658, EC 4.2.1.11). Catalysed by enolase 1/2/3: EKH57_00700.
Step 6: Phosphoenolpyruvate => Pyruvate. ATP + Pyruvate <=> ADP + Phosphoenolpyruvate (R00200, EC 2.7.1.40). Catalysed by pyruvate kinase: pyk (EKH57_08565).

[Citrate cycle, second carbon oxidation, 2-oxoglutarate => oxaloacetate (module M00011, complete in this genome)]
Step 1: 2-Oxoglutarate + Enzyme N6-(lipoyl)lysine => [Dihydrolipoyllysine-residue succinyltransferase] S-succinyldihydrolipoyllysine. Reaction R00621 then R03316 or R01700. No gene is listed for this step.
Step 2: [Dihydrolipoyllysine-residue succinyltransferase] S-succinyldihydrolipoyllysine => Succinyl-CoA + Enzyme N6-(dihydrolipoyl)lysine. Reaction R02570. No gene is listed for this step.
Step 3: Enzyme N6-(dihydrolipoyl)lysine => Enzyme N6-(lipoyl)lysine. Enzyme N6-(dihydrolipoyl)lysine + NAD+ <=> Enzyme N6-(lipoyl)lysine + NADH + H+ (R07618, EC 1.8.1.4). Catalysed by dihydrolipoyl dehydrogenase: lpdA (EKH57_10650).
Alternative to steps 1-2: 2-Oxoglutarate <=> Succinyl-CoA. 2 Reduced ferredoxin + Succinyl-CoA + CO2 + 2 H+ <=> 2 Oxidized ferredoxin + 2-Oxoglutarate + CoA (R01197, EC 1.2.7.11, 1.2.7.3). Catalysed by 2-oxoglutarate/2-oxoacid ferredoxin oxidoreductase subunit alpha: EKH57_07675; 2-oxoglutarate/2-oxoacid ferredoxin oxidoreductase subunit beta: EKH57_07680.
Step 4: Succinyl-CoA <=> Succinate. ATP + Succinate + CoA <=> ADP + Orthophosphate + Succinyl-CoA (R00405, EC 6.2.1.5). Catalysed by succinyl-CoA synthetase alpha subunit: sucD (EKH57_03250); succinyl-CoA synthetase beta subunit: EKH57_03245. Alternatively: Succinyl-CoA + Acetate <=> Acetyl-CoA + Succinate (R10343, EC 2.8.3.18). Catalysed by succinyl-CoA:acetate CoA-transferase: EKH57_01860.
Step 5: Succinate <=> Fumarate. Quinone + Succinate <=> Hydroquinone + Fumarate (R02164, EC 1.3.5.1). Catalysed by succinate dehydrogenase flavoprotein subunit: EKH57_10920; succinate dehydrogenase iron-sulfur subunit: EKH57_14225; succinate dehydrogenase cytochrome b subunit: sdhC (EKH57_14215); succinate dehydrogenase membrane anchor subunit: EKH57_14220.
Step 6: Fumarate <=> (S)-Malate. (S)-Malate <=> Fumarate + H2O (R01082, EC 4.2.1.2). Catalysed by fumarate hydratase, class II: EKH57_03240.
Step 7: (S)-Malate <=> Oxaloacetate. (S)-Malate + NAD+ <=> Oxaloacetate + NADH + H+ (R00342, EC 1.1.1.37). Catalysed by malate dehydrogenase: EKH57_11085.

[Semi-phosphorylative Entner-Doudoroff pathway, gluconate => glycerate-3P (module M00308, complete in this genome)]
Step 1: D-Gluconic acid => 2-Dehydro-3-deoxy-D-gluconate. D-Gluconic acid <=> 2-Dehydro-3-deoxy-D-gluconate + H2O (R01538, EC 4.2.1.140). Catalysed by gluconate/galactonate dehydratase: EKH57_01910.
Step 2: 2-Dehydro-3-deoxy-D-gluconate => 2-Dehydro-3-deoxy-6-phospho-D-gluconate. ATP + 2-Dehydro-3-deoxy-D-gluconate <=> ADP + 2-Dehydro-3-deoxy-6-phospho-D-gluconate (R01541, EC 2.7.1.45). Catalysed by 2-dehydro-3-deoxygluconokinase: EKH57_08790.
Step 3: 2-Dehydro-3-deoxy-6-phospho-D-gluconate <=> D-Glyceraldehyde 3-phosphate + Pyruvate (R05605, EC 4.1.2.14). Catalysed by 2-dehydro-3-deoxyphosphogluconate aldolase / (4S)-4-hydroxy-2-oxoglutarate aldolase: EKH57_08740, eda (EKH57_10615).
Step 4: D-Glyceraldehyde 3-phosphate <=> 3-Phospho-D-glyceroyl phosphate. Reaction R01061 (gap, EKH57_01770), as in step 2 of module M00002. Alternatively: Reaction R01063 (EKH57_01770), as in step 2 of module M00002.
Step 5: 3-Phospho-D-glyceroyl phosphate <=> 3-Phospho-D-glycerate. Reaction R01512 (EKH57_13095), as in step 3 of module M00002.

[Pentose phosphate pathway, oxidative phase, glucose-6P => ribulose-5P (module M00006, complete in this genome)]
Step 1: beta-D-Glucose 6-phosphate => D-Glucono-1,5-lactone 6-phosphate. beta-D-Glucose 6-phosphate + NAD+ <=> D-Glucono-1,5-lactone 6-phosphate + NADH + H+ (R10907, EC 1.1.1.388). Catalysed by NAD+ dependent glucose-6-phosphate dehydrogenase: EKH57_11815.
Step 2: D-Glucono-1,5-lactone 6-phosphate => 6-Phospho-D-gluconate. D-Glucono-1,5-lactone 6-phosphate + H2O <=> 6-Phospho-D-gluconate (R02035, EC 3.1.1.31). Catalysed by 6-phosphogluconolactonase: EKH57_15600.
Step 3: 6-Phospho-D-gluconate => D-Ribulose 5-phosphate. 6-Phospho-D-gluconate + NADP+ <=> D-Ribulose 5-phosphate + CO2 + NADPH + H+ (R01528, EC 1.1.1.44). Catalysed by 6-phosphogluconate dehydrogenase: EKH57_17340. Alternatively: 6-Phospho-D-gluconate + NAD+ <=> D-Ribulose 5-phosphate + CO2 + NADH + H+ (R10221, EC 1.1.1.343). Catalysed by 6-phosphogluconate dehydrogenase: EKH57_17340.

[Glycine cleavage system (module M00621, complete in this genome)]
Step 1: Glycine + Lipoylprotein <=> [Protein]-S8-aminomethyldihydrolipoyllysine + CO2 (R03425, EC 1.4.4.2). Catalysed by glycine cleavage system P protein (glycine dehydrogenase) subunit 1: EKH57_00565; glycine cleavage system P protein (glycine dehydrogenase) subunit 2: EKH57_17355.
Step 2: [Protein]-S8-aminomethyldihydrolipoyllysine + Tetrahydrofolate <=> Dihydrolipoylprotein + 5,10-Methylenetetrahydrofolate + Ammonia (R04125, EC 2.1.2.10). Catalysed by glycine cleavage system T protein (aminomethyltransferase): EKH57_03970, EKH57_09340, EKH57_15525.
Step 3: Dihydrolipoylprotein => Lipoylprotein. Dihydrolipoylprotein + NAD+ <=> Lipoylprotein + NADH + H+ (R03815, EC 1.8.1.4). Catalysed by dihydrolipoyl dehydrogenase: lpdA.
Step 4: From the substrate of step 2: Glycine + Tetrahydrofolate => Ammonia + 5,10-Methylenetetrahydrofolate. Glycine + Tetrahydrofolate + NAD+ <=> 5,10-Methylenetetrahydrofolate + Ammonia + CO2 + NADH + H+ (R01221, EC 1.4.1.27). Catalysed by glycine cleavage system P protein (glycine dehydrogenase) subunit 1: EKH57_00565; glycine cleavage system P protein (glycine dehydrogenase) subunit 2: EKH57_17355; dihydrolipoyl dehydrogenase: lpdA; glycine cleavage system T protein (aminomethyltransferase): EKH57_03970, EKH57_09340, EKH57_15525; glycine cleavage system H protein: gcvH (EKH57_00570).

[Propanoyl-CoA metabolism, propanoyl-CoA => succinyl-CoA (module M00741, complete in this genome)]
Step 1: Propanoyl-CoA => (S)-Methylmalonyl-CoA. ATP + Propanoyl-CoA + HCO3- <=> ADP + Orthophosphate + (S)-Methylmalonyl-CoA (R01859, EC 6.4.1.3). Catalysed by acetyl-CoA/propionyl-CoA/long-chain acyl-CoA carboxylase, biotin carboxylase, biotin carboxyl carrier protein: EKH57_12375; acetyl-CoA/propionyl-CoA carboxylase carboxyl transferase subunit: EKH57_12350; acetyl-CoA/propionyl-CoA carboxylase, PccX subunit: EKH57_12355.
Step 2: (S)-Methylmalonyl-CoA => (R)-Methylmalonyl-CoA. (R)-Methylmalonyl-CoA <=> (S)-Methylmalonyl-CoA (R02765, EC 5.1.99.1). Catalysed by methylmalonyl-CoA/ethylmalonyl-CoA epimerase: mce (EKH57_04495).
Step 3: (R)-Methylmalonyl-CoA <=> Succinyl-CoA (R00833, EC 5.4.99.2). Catalysed by methylmalonyl-CoA mutase, N-terminal domain: EKH57_04485, EKH57_06900; methylmalonyl-CoA mutase, C-terminal domain: EKH57_09140.

[Citrate cycle, first carbon oxidation, oxaloacetate => 2-oxoglutarate (module M00010, complete in this genome)]
Step 1: Oxaloacetate + Acetyl-CoA <=> Citrate. Citrate + CoA <=> Acetyl-CoA + H2O + Oxaloacetate (R00351, EC 2.3.3.5). Catalysed by 2-methylcitrate synthase: EKH57_07695.
Step 2: Citrate => Isocitrate. Reaction R01325 then R01900 or R01324. No gene is listed for this step.
Step 3: Isocitrate => 2-Oxoglutarate. Isocitrate + NADP+ <=> Oxalosuccinate + NADPH + H+ (R01899, EC 1.1.1.42). Catalysed by isocitrate dehydrogenase: icd (EKH57_13365). Then: Oxalosuccinate <=> 2-Oxoglutarate + CO2 (R00268, EC 1.1.1.42). Catalysed by isocitrate dehydrogenase: icd. Alternatively: Isocitrate + NADP+ <=> 2-Oxoglutarate + CO2 + NADPH + H+ (R00267, EC 1.1.1.42). Catalysed by isocitrate dehydrogenase: icd.

[Dicarboxylate-hydroxybutyrate cycle (module M00374, partly present)]
Step 1: Acetyl-CoA <=> Pyruvate. 2 Reduced ferredoxin + Acetyl-CoA + CO2 + 2 H+ <=> 2 Oxidized ferredoxin + Pyruvate + CoA (R01196, EC 1.2.7.1, 1.2.7.11). Catalysed by pyruvate ferredoxin oxidoreductase alpha subunit: EKH57_07485; pyruvate ferredoxin oxidoreductase beta subunit: EKH57_07490; 2-oxoglutarate/2-oxoacid ferredoxin oxidoreductase subunit alpha: EKH57_07675; 2-oxoglutarate/2-oxoacid ferredoxin oxidoreductase subunit beta: EKH57_07680.
Step 2: Pyruvate => Phosphoenolpyruvate. ATP + Pyruvate + H2O <=> AMP + Phosphoenolpyruvate + Orthophosphate (R00199, EC 2.7.9.2). Catalysed by pyruvate, water dikinase: EKH57_08455.
Step 3: Phosphoenolpyruvate => Oxaloacetate. Orthophosphate + Oxaloacetate <=> H2O + Phosphoenolpyruvate + CO2 (R00345, EC 4.1.1.31). Catalysed by phosphoenolpyruvate carboxylase: EKH57_13460.
Step 4: Oxaloacetate <=> (S)-Malate. Reaction R00342 (EKH57_11085), as in step 7 of module M00011.
Step 5: (S)-Malate <=> Fumarate. Reaction R01082 (EKH57_03240), as in step 6 of module M00011.
Step 6: Fumarate <=> Succinate. Reaction R02164 (EKH57_10920, EKH57_14225, sdhC, EKH57_14220), as in step 5 of module M00011.
Step 7: Succinate <=> Succinyl-CoA. Reaction R00405 (sucD, EKH57_03245), as in step 4 of module M00011.
Step 8: Succinyl-CoA => Succinate semialdehyde. Reaction R09280. No gene is listed for this step.
Step 9: Succinate semialdehyde <=> 4-Hydroxybutanoic acid. Reaction R09281. No gene is listed for this step.
Step 10: 4-Hydroxybutanoic acid => 4-Hydroxybutyryl-CoA. Reaction R09279. No gene is listed for this step.
Step 11: 4-Hydroxybutyryl-CoA <=> Crotonoyl-CoA. Reaction R10782. No gene is listed for this step.
Step 12: Crotonoyl-CoA <=> (S)-3-Hydroxybutanoyl-CoA. (S)-3-Hydroxybutanoyl-CoA <=> Crotonoyl-CoA + H2O (R03026, EC 4.2.1.150, 4.2.1.17). Catalysed by short-chain-enoyl-CoA hydratase: EKH57_04870; enoyl-CoA hydratase / 3-hydroxyacyl-CoA dehydrogenase: EKH57_00935.
Step 13: (S)-3-Hydroxybutanoyl-CoA <=> Acetoacetyl-CoA. (S)-3-Hydroxybutanoyl-CoA + NAD+ <=> Acetoacetyl-CoA + NADH + H+ (R01975, EC 1.1.1.35). Catalysed by enoyl-CoA hydratase / 3-hydroxyacyl-CoA dehydrogenase: EKH57_00935.
Step 14: Acetoacetyl-CoA <=> Acetyl-CoA. 2 Acetyl-CoA <=> CoA + Acetoacetyl-CoA (R00238, EC 2.3.1.9). Catalysed by acetyl-CoA C-acetyltransferase: EKH57_04535, EKH57_08210.

[Glycolysis (Embden-Meyerhof pathway), glucose => pyruvate (module M00001, partly present)]
Step 1: alpha-D-Glucose => alpha-D-Glucose 6-phosphate. ATP + alpha-D-Glucose <=> ADP + alpha-D-Glucose 6-phosphate (R01786, EC 2.7.1.2). Catalysed by glucokinase: EKH57_11550.
Step 2: alpha-D-Glucose 6-phosphate <=> D-Fructose 6-phosphate (R13199, EC 5.3.1.9). Catalysed by glucose-6-phosphate isomerase: EKH57_14415.
Step 3: D-Fructose 6-phosphate => D-Fructose 1,6-bisphosphate. Reaction R00756 or R05805. No gene is listed for this step.
Step 4: D-Fructose 1,6-bisphosphate <=> Glycerone phosphate + D-Glyceraldehyde 3-phosphate (R01068, EC 4.1.2.13). Catalysed by fructose-bisphosphate aldolase, class I: EKH57_12885; fructose-bisphosphate aldolase / 2-amino-3,7-dideoxy-D-threo-hept-6-ulosonate synthase: EKH57_03855.
Step 5: Glycerone phosphate <=> D-Glyceraldehyde 3-phosphate. Reaction R01015 (tpiA), as in step 1 of module M00002.
Step 6: D-Glyceraldehyde 3-phosphate <=> 3-Phospho-D-glyceroyl phosphate. Reaction R01061 (gap, EKH57_01770), as in step 2 of module M00002. Alternatively: Reaction R01063 (EKH57_01770), as in step 2 of module M00002.
Step 7: 3-Phospho-D-glyceroyl phosphate <=> 3-Phospho-D-glycerate. Reaction R01512 (EKH57_13095), as in step 3 of module M00002.
Step 8: 3-Phospho-D-glycerate <=> 2-Phospho-D-glycerate. Reaction R01518 (EKH57_01715), as in step 4 of module M00002.
Step 9: 2-Phospho-D-glycerate <=> Phosphoenolpyruvate. Reaction R00658 (EKH57_00700), as in step 5 of module M00002.
Step 10: Phosphoenolpyruvate => Pyruvate. Reaction R00200 (pyk), as in step 6 of module M00002.

[Formaldehyde assimilation, serine pathway (module M00346, partly present)]
Step 1: Glycine => L-Serine. 5,10-Methylenetetrahydrofolate + Glycine + H2O <=> Tetrahydrofolate + L-Serine (R00945, EC 2.1.2.1). Catalysed by glycine hydroxymethyltransferase: EKH57_13945.
Step 2: L-Serine => Hydroxypyruvate. L-Serine + Glyoxylate <=> Hydroxypyruvate + Glycine (R00588, EC 2.6.1.45). Catalysed by alanine-glyoxylate transaminase / serine-glyoxylate transaminase / serine-pyruvate transaminase: EKH57_04820.
Step 3: Hydroxypyruvate => D-Glycerate. Reaction R01388. No gene is listed for this step.
Step 4: D-Glycerate => 2-Phospho-D-glycerate. D-Glycerate + ATP <=> 2-Phospho-D-glycerate + ADP (R08572, EC 2.7.1.165). Catalysed by glycerate 2-kinase: EKH57_09650.
Step 5: 2-Phospho-D-glycerate <=> Phosphoenolpyruvate. Reaction R00658 (EKH57_00700), as in step 5 of module M00002.
Step 6: Phosphoenolpyruvate => Oxaloacetate. Reaction R00345 (EKH57_13460), as in step 3 of module M00374.
Step 7: Oxaloacetate <=> (S)-Malate. Reaction R00342 (EKH57_11085), as in step 7 of module M00011.
Step 8: (S)-Malate => L-Malyl-CoA. Reaction R01256. No gene is listed for this step.
Step 9: L-Malyl-CoA <=> Glyoxylate. Reaction R00473. No gene is listed for this step.
Step 10: Glyoxylate => Glycine. Reaction R00588 (EKH57_04820), as in step 2 of module M00346.

[Semi-phosphorylative Entner-Doudoroff pathway, gluconate/galactonate => glycerate-3P (module M00633, partly present)]
Step 1: D-Gluconic acid => 2-Dehydro-3-deoxy-D-gluconate. Reaction R01538 (EKH57_01910), as in step 1 of module M00308.
Step 2: 2-Dehydro-3-deoxy-D-gluconate => 2-Dehydro-3-deoxy-6-phospho-D-gluconate. Reaction R01541 (EKH57_08790), as in step 2 of module M00308.
Step 3: 2-Dehydro-3-deoxy-6-phospho-D-gluconate <=> D-Glyceraldehyde 3-phosphate + Pyruvate. Reaction R05605 (EKH57_08740, eda), as in step 3 of module M00308.
Step 4: New starting compound: D-Galactonate => 2-Dehydro-3-deoxy-D-galactonate. D-Galactonate <=> 2-Dehydro-3-deoxy-D-galactonate + H2O (R03033, EC 4.2.1.140). Catalysed by gluconate/galactonate dehydratase: EKH57_01910.
Step 5: 2-Dehydro-3-deoxy-D-galactonate => 2-Dehydro-3-deoxy-6-phospho-D-galactonate. Reaction R03387. No gene is listed for this step.
Step 6: 2-Dehydro-3-deoxy-6-phospho-D-galactonate => D-Glyceraldehyde 3-phosphate. Reaction R01064. No gene is listed for this step.
Step 7: D-Glyceraldehyde 3-phosphate => 3-Phospho-D-glycerate. D-Glyceraldehyde 3-phosphate + NADP+ + H2O <=> 3-Phospho-D-glycerate + NADPH + H+ (R01058, EC 1.2.1.90). Catalysed by glyceraldehyde-3-phosphate dehydrogenase [NAD(P)+]: EKH57_03600. Alternatively: D-Glyceraldehyde 3-phosphate + NAD+ + H2O <=> 3-Phospho-D-glycerate + NADH + H+ (R10860, EC 1.2.1.90). Catalysed by glyceraldehyde-3-phosphate dehydrogenase [NAD(P)+]: EKH57_03600.

[Serine biosynthesis, glycerate-3P => serine (module M00020, partly present)]
Step 1: 3-Phospho-D-glycerate => 3-Phosphonooxypyruvate. 3-Phospho-D-glycerate + NAD+ <=> 3-Phosphonooxypyruvate + NADH + H+ (R01513, EC 1.1.1.95). Catalysed by D-3-phosphoglycerate dehydrogenase / 2-oxoglutarate reductase: EKH57_09275, EKH57_11140.
Step 2: 3-Phosphonooxypyruvate => O-Phospho-L-serine. Reaction R04173. No gene is listed for this step.
Step 3: O-Phospho-L-serine => L-Serine. O-Phospho-L-serine + H2O <=> L-Serine + Orthophosphate (R00582, EC 3.1.3.3). Catalysed by phosphoserine phosphatase: serB (EKH57_10890).

[Further reactions]
Acetyl-CoA => Malonyl-CoA. ATP + Acetyl-CoA + HCO3- <=> ADP + Orthophosphate + Malonyl-CoA (R00742, EC 6.4.1.2). Catalysed by acetyl-CoA/propionyl-CoA/long-chain acyl-CoA carboxylase, biotin carboxylase, biotin carboxyl carrier protein: EKH57_12375; acetyl-CoA/propionyl-CoA carboxylase carboxyl transferase subunit: EKH57_12350; acetyl-CoA/propionyl-CoA carboxylase, PccX subunit: EKH57_12355.
(R)-3-Hydroxybutanoyl-CoA <=> Crotonoyl-CoA. (R)-3-Hydroxybutanoyl-CoA <=> Crotonoyl-CoA + H2O (R03027, EC 4.2.1.55). Catalysed by 3-hydroxybutyryl-CoA dehydratase: EKH57_01955.
(2S)-Ethylmalonyl-CoA <=> (2R)-Ethylmalonyl-CoA (R09979, EC 5.1.99.1). Catalysed by methylmalonyl-CoA/ethylmalonyl-CoA epimerase: mce.
D-Fructose 1,6-bisphosphate => D-Fructose 6-phosphate. D-Fructose 1,6-bisphosphate + H2O <=> D-Fructose 6-phosphate + Orthophosphate (R00762, EC 3.1.3.11). Catalysed by fructose-1,6-bisphosphatase I: EKH57_12890.
D-Erythrose 4-phosphate + Glycerone phosphate => Sedoheptulose 1,7-bisphosphate. Sedoheptulose 1,7-bisphosphate <=> Glycerone phosphate + D-Erythrose 4-phosphate (R01829, EC 4.1.2.13). Catalysed by fructose-bisphosphate aldolase, class I: EKH57_12885.
D-Ribose 5-phosphate <=> D-Ribulose 5-phosphate (R01056, EC 5.3.1.6). Catalysed by ribose 5-phosphate isomerase A: rpiA (EKH57_10760).
Glyoxylate + L-Glutamate => 2-Oxoglutarate + Glycine. Glycine + 2-Oxoglutarate <=> Glyoxylate + L-Glutamate (R00372, EC 2.6.1.44). Catalysed by alanine-glyoxylate transaminase / serine-glyoxylate transaminase / serine-pyruvate transaminase: EKH57_04820.
Glyoxylate => Glycine. L-Alanine + Glyoxylate <=> Pyruvate + Glycine (R00369, EC 2.6.1.44). Catalysed by alanine-glyoxylate transaminase / serine-glyoxylate transaminase / serine-pyruvate transaminase: EKH57_04820.
5-Formyl-5,6,7,8-tetrahydromethanopterin <=> 5,10-Methenyltetrahydromethanopterin. 5,10-Methenyltetrahydromethanopterin + H2O <=> 5-Formyl-5,6,7,8-tetrahydromethanopterin + H+ (R03464, EC 3.5.4.27). Catalysed by methenyltetrahydromethanopterin cyclohydrolase: EKH57_03305.
5,10-Methylenetetrahydromethanopterin => 5-Methyl-5,6,7,8-tetrahydromethanopterin. 5,10-Methylenetetrahydromethanopterin + Reduced coenzyme F420 <=> 5-Methyl-5,6,7,8-tetrahydromethanopterin + Coenzyme F420 (R04464, EC 1.5.98.2). Catalysed by 5,10-methylenetetrahydromethanopterin reductase: EKH57_01810.
Coenzyme M 7-mercaptoheptanoylthreonine-phosphate heterodisulfide => Coenzyme B + Coenzyme M. Coenzyme B + Coenzyme M + 2 Reduced ferredoxin + 2 CO2 + 2 H+ <=> Coenzyme M 7-mercaptoheptanoylthreonine-phosphate heterodisulfide + 2 Oxidized ferredoxin + 2 Formate (R11944, EC 1.8.98.6). Catalysed by formate dehydrogenase (coenzyme F420) alpha subunit: EKH57_00640, EKH57_15440.
Acetate => Acetyl-CoA. ATP + Acetate + CoA <=> AMP + Diphosphate + Acetyl-CoA (R00235, EC 6.2.1.1). Catalysed by acetyl-CoA synthetase: EKH57_03345, acs (EKH57_03790), acs (EKH57_03805).
Formate + Tetrahydrofolate => 10-Formyltetrahydrofolate. Tetrahydrofolate + Formate + ATP <=> ADP + Orthophosphate + 10-Formyltetrahydrofolate (R00943, EC 6.3.4.3). Catalysed by formate--tetrahydrofolate ligase: EKH57_15450.
10-Formyltetrahydrofolate => 5,10-Methenyltetrahydrofolate. 5,10-Methenyltetrahydrofolate + H2O <=> 10-Formyltetrahydrofolate + H+ (R01655, EC 3.5.4.9). Catalysed by methylenetetrahydrofolate dehydrogenase (NADP+) / methenyltetrahydrofolate cyclohydrolase: EKH57_14280, EKH57_15410.
5,10-Methenyltetrahydrofolate => 5,10-Methylenetetrahydrofolate. 5,10-Methylenetetrahydrofolate + NADP+ <=> 5,10-Methenyltetrahydrofolate + NADPH (R01220, EC 1.5.1.5). Catalysed by methylenetetrahydrofolate dehydrogenase (NADP+) / methenyltetrahydrofolate cyclohydrolase: EKH57_14280, EKH57_15410.
5,10-Methylenetetrahydrofolate => 5-Methyltetrahydrofolate. 5-Methyltetrahydrofolate + NAD+ <=> 5,10-Methylenetetrahydrofolate + NADH + H+ (R07168, EC 1.5.1.54). Catalysed by methylenetetrahydrofolate reductase (NADH): EKH57_15460.
(S)-Malate <=> Pyruvate + CO2. (S)-Malate + NADP+ <=> Pyruvate + CO2 + NADPH + H+ (R00216, EC 1.1.1.40). Catalysed by malate dehydrogenase (oxaloacetate-decarboxylating)(NADP+): EKH57_02670.
O-Acetyl-L-serine + Hydrogen sulfide => L-Cysteine. O-Acetyl-L-serine + Hydrogen sulfide <=> L-Cysteine + Acetate (R00897, EC 2.5.1.47). Catalysed by cysteine synthase: EKH57_03150.
D-Ribose 5-phosphate <=> 5-Phospho-alpha-D-ribose 1-diphosphate. ATP + D-Ribose 5-phosphate <=> AMP + 5-Phospho-alpha-D-ribose 1-diphosphate (R01049, EC 2.7.6.1). Catalysed by ribose-phosphate pyrophosphokinase: prs (EKH57_14975).
2-Oxoglutarate <=> L-Glutamate. L-Glutamate + NADP+ + H2O <=> 2-Oxoglutarate + Ammonia + NADPH + H+ (R00248, EC 1.4.1.3). Catalysed by glutamate dehydrogenase (NAD(P)+): EKH57_06570, EKH57_06785, EKH57_16905.
Isocitrate => Glyoxylate. Isocitrate <=> Succinate + Glyoxylate (R00479, EC 4.1.3.1). Catalysed by isocitrate/methylisocitrate lyase: EKH57_01740.
D-Glyceraldehyde => D-Glycerate. D-Glyceraldehyde + H2O + Oxidized ferredoxin <=> D-Glycerate + H+ + Reduced ferredoxin (R08571, EC 1.2.7.5). Catalysed by aldehyde:ferredoxin oxidoreductase: EKH57_02925, EKH57_13970, EKH57_15380.
Pyruvate => Acetyl-CoA. Pyruvate + CoA + NAD+ <=> Acetyl-CoA + CO2 + NADH + H+ (R00209, EC 1.2.1.104). Catalysed by pyruvate dehydrogenase E1 component subunit alpha: EKH57_07270, pdhA (EKH57_10665); pyruvate dehydrogenase E1 component subunit beta: EKH57_10660; dihydrolipoyl dehydrogenase: lpdA; pyruvate dehydrogenase E2 component (dihydrolipoyllysine-residue acetyltransferase): EKH57_10655.
(S)-3-Hydroxybutanoyl-CoA <=> Acetoacetyl-CoA. (S)-3-Hydroxybutanoyl-CoA + NADP+ <=> Acetoacetyl-CoA + NADPH + H+ (R01976, EC 1.1.1.157). Catalysed by 3-hydroxybutyryl-CoA dehydrogenase: EKH57_12875.
2-Oxoglutarate => Succinyl-CoA. 2-Oxoglutarate + CoA + NAD+ <=> Succinyl-CoA + CO2 + NADH + H+ (R08549, EC 1.2.1.105). Catalysed by dihydrolipoyl dehydrogenase: lpdA.
alpha-D-Glucose 6-phosphate <=> beta-D-Fructose 6-phosphate (R02740, EC 5.3.1.9). Catalysed by glucose-6-phosphate isomerase: EKH57_14415.
L-Serine => Ammonia + Pyruvate. L-Serine <=> Pyruvate + Ammonia (R00220, EC 4.3.1.19). Catalysed by threonine dehydratase: EKH57_09430, EKH57_10045, EKH57_15485.
Formate => CO2. Formate + Coenzyme F420 <=> CO2 + Reduced coenzyme F420 (R10797, EC 1.17.98.3). Catalysed by formate dehydrogenase (coenzyme F420) alpha subunit: EKH57_00640, EKH57_15440.
Formaldehyde => Formate. Formaldehyde + NAD+ + H2O <=> Formate + NADH + H+ (R00604, EC 1.2.1.46). Catalysed by glutathione-independent formaldehyde dehydrogenase: EKH57_00645.
Links beta-D-Glucose and D-Glucono-1,5-lactone. beta-D-Glucose + NAD+ <=> D-Glucono-1,5-lactone + NADH + H+ (R01520, EC 1.1.1.47). Catalysed by glucose 1-dehydrogenase: EKH57_08775.
Links beta-D-Glucose and D-Glucono-1,5-lactone. beta-D-Glucose + NADP+ <=> D-Glucono-1,5-lactone + NADPH + H+ (R01521, EC 1.1.1.47). Catalysed by glucose 1-dehydrogenase: EKH57_08775.

[Other genes on the map]
EKH57_06810: glucose dehydrogenase [K22969; EC 1.1.1.47]

[Modules complete in this genome]
Citrate cycle, first carbon oxidation, oxaloacetate => 2-oxoglutarate (M00010)
Citrate cycle, second carbon oxidation, 2-oxoglutarate => oxaloacetate (M00011)
Glycolysis, core module involving three-carbon compounds (M00002)
PRPP biosynthesis, ribose-5P => PRPP (M00005)
Pentose phosphate pathway, oxidative phase, glucose-6P => ribulose-5P (M00006)
Propanoyl-CoA metabolism, propanoyl-CoA => succinyl-CoA (M00741)
Glycine cleavage system (M00621)
CAM (Crassulacean acid metabolism), dark (M00168)
Pyruvate oxidation, pyruvate => acetyl-CoA (M00307)
Semi-phosphorylative Entner-Doudoroff pathway, gluconate => glycerate-3P (M00308)
